One subsystem of blankName (saezlab/metabo-usecases), a genome-scale metabolic model of an organism or community that the file does not name: 4154 reactions and 556 genes (part 9 of 19).

1449. Chloride Transport via Hydroxide Antiport (2:1), EC 2.7.3.2
   2 chloride [extracellular] + H2O [cytosol] → 2 chloride [cytosol] + H2O [extracellular]
   Genes: Slc26a6
   Evidence: PMID 12759755

1450. Neurotransmitter:Sodium Symporter (Nss) Tcdb:2.A.22.3.3, EC 2.3.1.86
   chloride [extracellular] + Na+ [extracellular] + taurine [extracellular] → chloride [cytosol] + Na+ [cytosol] + taurine [cytosol]
   Genes: Slc6a6
   Evidence: PMID 12719981

1451. MAR04986
   taurine [cytosol] ⇌ taurine [peroxisome]
   Genes: Slc6a6

1452. MAR05452
   Na+ [cytosol] + taurine [cytosol] ⇌ Na+ [peroxisome] + taurine [peroxisome]
   Genes: Slc6a6

1453. Secretion of Taurine
   taurine [cytosol] → taurine [extracellular]
   Evidence: PMID 14992263

1454. MAR05451
   2 Na+ [extracellular] + taurine [extracellular] → 2 Na+ [cytosol] + taurine [cytosol]
   Genes: Slc6a6

1455. Transport of Taurine by Pat1
   H+ [extracellular] + taurine [extracellular] → H+ [cytosol] + taurine [cytosol]
   Genes: Slc36a1
   Evidence: PMID 19074966, 18195088, 18400692, 15345686, 17123464, 11416204

1456. Transport of Guanidinoacetic Acid
   chloride [extracellular] + 2 Na+ [extracellular] + guanidinoacetate [extracellular] → chloride [cytosol] + guanidinoacetate [cytosol] + 2 Na+ [cytosol]

1457. Transport of Guanidinoacetic Acid
   guanidinoacetate [extracellular] ⇌ guanidinoacetate [cytosol]

1458. Transport of L-Cysteate, Diffusion
   L-cysteate [cytosol] → L-cysteate [mitochondria]

1459. Facilitated Diffusion
   L-carnitine [cytosol] + linoleic-carnitine [peroxisome] → L-carnitine [peroxisome] + linoleic-carnitine [cytosol]
   Evidence: PMID 14598172, 1735445, 18406340, 1988962, 2351134, 2355017, 6361812, 7892212, 8132483

1460. Transport of Linoleyl Carnitine, Sodium Symport, EC 3.1.1.4
   linoleic-carnitine [cytosol] + Na+ [cytosol] ⇌ Na+ [extracellular] + linoleic-carnitine [extracellular]

1461. Transport of Linoleyl Carnitine, Diffusion
   linoleic-carnitine [cytosol] ⇌ linoleic-carnitine [extracellular]

1462. Facilitated Diffusion
   L-carnitine [cytosol] + arachidonyl-carnitine [peroxisome] → arachidonyl-carnitine [cytosol] + L-carnitine [peroxisome]
   Evidence: PMID 14598172, 1735445, 18406340, 1988962, 2351134, 2355017, 6361812, 7892212, 8132483

1463. Utilized Transport
   L-carnitine [endoplasmic reticulum] + oleate [cytosol] ⇌ L-carnitine [cytosol] + oleate [endoplasmic reticulum]
   Evidence: PMID 17466261

1464. Utilized Transport
   L-carnitine [endoplasmic reticulum] + stearidonic acid [cytosol] ⇌ L-carnitine [cytosol] + stearidonic acid [endoplasmic reticulum]
   Evidence: PMID 17466261

1465. Utilized Transport
   L-carnitine [endoplasmic reticulum] + linoleate [cytosol] ⇌ L-carnitine [cytosol] + linoleate [endoplasmic reticulum]
   Evidence: PMID 17466261

1466. Utilized Transport
   gamma-linolenate [endoplasmic reticulum] + L-carnitine [cytosol] → gamma-linolenate [cytosol] + L-carnitine [endoplasmic reticulum]
   Evidence: PMID 17466261

1467. MAR00403
   ATP [cytosol] + gamma-linolenate [cytosol] + H2O [cytosol] → ADP [cytosol] + gamma-linolenate [extracellular] + H+ [cytosol] + Pi [cytosol]
   Genes: Abca1
   Evidence: PMID 16858612

1468. MAR00400
   gamma-linolenate [extracellular] → gamma-linolenate [cytosol]
   Genes: Cd36 or Fabp1 or Fabp12 or Fabp2 or Fabp3 or Fabp4 or Fabp5 or Fabp6 or Fabp7 or Fabp9 or Slc27a1 or Slc27a3 or Slc27a4 or Slc27a6
   Evidence: PMID 12883891, 12856180, 11023036, 1554704, 18021224, 4553030, 793184, 8725559, 8781017, 12739169

1469. Utilized Transport
   L-carnitine [endoplasmic reticulum] + palmitolate [cytosol] ⇌ L-carnitine [cytosol] + palmitolate [endoplasmic reticulum]
   Evidence: PMID 17466261

1470. Utilized Transport
   L-carnitine [cytosol] + linolenate [endoplasmic reticulum] → L-carnitine [endoplasmic reticulum] + linolenate [cytosol]
   Evidence: PMID 17466261

1471. MAR00351
   ATP [cytosol] + H2O [cytosol] + linolenate [cytosol] → ADP [cytosol] + H+ [cytosol] + linolenate [extracellular] + Pi [cytosol]
   Genes: Abca1
   Evidence: PMID 16858612

1472. MAR00348
   linolenate [extracellular] → linolenate [cytosol]
   Genes: Cd36 or Fabp1 or Fabp12 or Fabp2 or Fabp3 or Fabp4 or Fabp5 or Fabp6 or Fabp7 or Fabp9 or Slc27a1 or Slc27a3 or Slc27a4 or Slc27a6
   Evidence: PMID 12883891, 12856180, 11023036, 1554704, 18021224, 4553030, 793184, 8725559, 8781017, 12739169

1473. Utilized Transport
   dihomo-gamma-linolenate [endoplasmic reticulum] + L-carnitine [cytosol] → dihomo-gamma-linolenate [cytosol] + L-carnitine [endoplasmic reticulum]
   Evidence: PMID 17466261

1474. MAR00407
   ATP [cytosol] + dihomo-gamma-linolenate [cytosol] + H2O [cytosol] → ADP [cytosol] + dihomo-gamma-linolenate [extracellular] + H+ [cytosol] + Pi [cytosol]
   Genes: Abca1
   Evidence: PMID 16858612, 24653705, 9831619, 5555776, 23104810

1475. MAR00404
   dihomo-gamma-linolenate [extracellular] → dihomo-gamma-linolenate [cytosol]
   Genes: Cd36 or Fabp1 or Fabp12 or Fabp2 or Fabp3 or Fabp4 or Fabp5 or Fabp6 or Fabp7 or Fabp9 or Slc27a1 or Slc27a3 or Slc27a4 or Slc27a6
   Evidence: PMID 12856180, 12883891, 11023036, 1554704, 18021224, 4553030, 793184, 8725559, 8781017, 12739169

1476. Transport of Hexadecenoate (N-C16:1) via Carnitine Antiport, EC 2.7.8.27
   L-carnitine [extracellular] + palmitolate [cytosol] ⇌ L-carnitine [cytosol] + palmitolate [extracellular]
   Evidence: PMID 22041191

1477. MAR00225
   palmitolate [extracellular] → palmitolate [cytosol]
   Genes: Cd36 or Fabp1 or Fabp12 or Fabp2 or Fabp3 or Fabp4 or Fabp5 or Fabp6 or Fabp7 or Fabp9 or Slc27a1 or Slc27a3 or Slc27a4 or Slc27a6
   Evidence: PMID 12856180, 12883891, 11023036, 1554704, 18021224, 4553030, 793184, 8725559, 8781017, 12739169

1478. MAR00231
   ATP [cytosol] + H2O [cytosol] + palmitolate [cytosol] → ADP [cytosol] + H+ [cytosol] + palmitolate [extracellular] + Pi [cytosol]
   Genes: Abca1
   Evidence: PMID 16858612

1479. Transport of Octadecenoyl Coeznyme A into the Enterocytes
   2 oleate [cytosol] ⇌ 2 oleate [endoplasmic reticulum]
   Genes: Fabp1
   Evidence: PMID 9555061, 18511927, 9054409, 9082452, 19019918
   Note: https://doi.org/doi:10.7282/T3VX0GPX

1480. Palmitate Er Export
   palmitate [endoplasmic reticulum] → palmitate [cytosol]

1481. MAR00224
   ATP [cytosol] + H2O [cytosol] + palmitate [cytosol] → ADP [cytosol] + H+ [cytosol] + palmitate [extracellular] + Pi [cytosol]
   Genes: Abca1
   Evidence: PMID 16858612

1482. MAR00216
   palmitate [extracellular] → palmitate [cytosol]
   Genes: Cd36 or Fabp1 or Fabp12 or Fabp2 or Fabp3 or Fabp4 or Fabp5 or Fabp6 or Fabp7 or Fabp9 or Slc27a1 or Slc27a3 or Slc27a4 or Slc27a6
   Evidence: PMID 12883891, 12856180, 11023036, 1554704, 18021224, 4553030, 793184, 8725559, 8781017, 12739169

1483. ATP-Binding Cassette (ABC) Tcdb:3.A.1.203.3
   ATP [cytosol] + H2O [cytosol] + palmitate [cytosol] → ADP [cytosol] + H+ [cytosol] + palmitate [peroxisome] + Pi [cytosol]
   Genes: Abcd1
   Evidence: PMID 18619829

1484. MAR09678
   palmitate [peroxisome] → palmitate [cytosol]

1485. MAR08939, EC 6.2.1.-
   Na+ [extracellular] + palmitate [extracellular] → Na+ [cytosol] + palmitate [cytosol]
   Genes: Slc27a1 or Slc27a3 or Slc27a4 or Slc27a6

1486. Transport of Hexadecanoate
   ATP [cytosol] + CoA [cytosol] + palmitate [extracellular] → AMP [cytosol] + palmitoyl-CoA [cytosol] + PPi [cytosol]
   Genes: Slc27a4
   Evidence: PMID 10518211, 20086080, 12856180, 26635907

1487. MAR03011
   ATP [cytosol] + H2O [cytosol] + palmitoyl-CoA [cytosol] → ADP [cytosol] + H+ [cytosol] + palmitoyl-CoA [peroxisome] + Pi [cytosol]
   Genes: Abcd1 or Bcap31 or Idh3g or Pdzd4 or Pnck or Slc6a8 or Srpk3
   Evidence: PMID 18619829

1488. Fatty Acid Intracellular Transport
   palmitoyl-CoA [cytosol] ⇌ palmitoyl-CoA [peroxisome]

1489. Transport of Palmitoyl Coenzyme A
   2 palmitoyl-CoA [cytosol] ⇌ 2 palmitoyl-CoA [endoplasmic reticulum]
   Genes: Fabp1
   Evidence: PMID 9555061, 18511927, 9054409, 9082452, 19019918
   Note: https://doi.org/doi:10.7282/T3VX0GPX

1490. ATP-Binding Cassette (ABC) Tcdb:3.A.1.203.3
   arachidonate [cytosol] + ATP [cytosol] + H2O [cytosol] → ADP [cytosol] + arachidonate [peroxisome] + H+ [cytosol] + Pi [cytosol]
   Genes: Abcd1
   Evidence: PMID 18619829

1491. MAR08943, EC 6.2.1.-
   arachidonate [extracellular] + Na+ [extracellular] → arachidonate [cytosol] + Na+ [cytosol]
   Genes: Slc27a1 or Slc27a3 or Slc27a4 or Slc27a6

1492. Arachidonate (N-C18:1) Transport by FATP
   arachidonate [extracellular] + ATP [cytosol] + CoA [cytosol] → AMP [cytosol] + arachidonyl-CoA [cytosol] + PPi [cytosol]
   Genes: Slc27a1 or Slc27a4

1493. MAR03014
   arachidonyl-CoA [cytosol] + ATP [cytosol] + H2O [cytosol] → ADP [cytosol] + arachidonyl-CoA [peroxisome] + H+ [cytosol] + Pi [cytosol]
   Genes: Abcd1 or Bcap31 or Idh3g or Pdzd4 or Pnck or Slc6a8 or Srpk3
   Evidence: PMID 18619829

1494. Fatty Acid Intracellular Transport, EC 2.3.1.21
   arachidonyl-CoA [cytosol] ⇌ arachidonyl-CoA [peroxisome]

1495. MAR08660
   cholate [extracellular] + 2 Na+ [extracellular] → cholate [cytosol] + 2 Na+ [cytosol]
   Genes: Slc10a1 or Slc10a2

1496. MAR01679
   5beta-cholestane-3alpha,7alpha-diol [cytosol] ⇌ 5beta-cholestane-3alpha,7alpha-diol [mitochondria]
   Evidence: PMID 12543708

1497. MAR01694, EC 2.3.1.176, 2.3.1.16
   3alpha,7alpha-dihydroxy-5beta-cholestanate [cytosol] ⇌ 3alpha,7alpha-dihydroxy-5beta-cholestanate [mitochondria]
   Genes: Acaa1a or Acaa1b or Acaa2 or Hadhb or Myo5b
   Evidence: PMID 12543708

1498. Lipid, Flip-Flop Intracellular Transport, EC 4.1.1.34
   3alpha,7alpha-dihydroxy-5beta-cholestanate [mitochondria] ⇌ 3alpha,7alpha-dihydroxy-5beta-cholestanate [peroxisome]
   Evidence: PMID 12840657

1499. MAR01695
   3alpha,7alpha-dihydroxy-5beta-cholestanate [cytosol] ⇌ 3alpha,7alpha-dihydroxy-5beta-cholestanate [endoplasmic reticulum]
   Evidence: PMID 12543708

1500. MAR01696
   3alpha,7alpha-dihydroxy-5beta-cholestanate [cytosol] + ATP [cytosol] + H2O [cytosol] → 3alpha,7alpha-dihydroxy-5beta-cholestanate [peroxisome] + ADP [cytosol] + H+ [cytosol] + Pi [cytosol]
   Genes: Abcd3
   Evidence: PMID 17173541

1501. MAR01701
   25(R)DHCA-CoA [cytosol] ⇌ 25(R)DHCA-CoA [peroxisome]
   Evidence: PMID 12543708

1502. MAR01702
   25(R)DHCA-CoA [endoplasmic reticulum] + 2 ATP [endoplasmic reticulum] + 2 H2O [endoplasmic reticulum] → 25(R)DHCA-CoA [peroxisome] + 2 ADP [endoplasmic reticulum] + 2 H+ [endoplasmic reticulum] + 2 Pi [endoplasmic reticulum]
   Evidence: PMID 12543708, 17034878

1503. MAR01717
   chenodeoxycholoyl-CoA [cytosol] ⇌ chenodeoxycholoyl-CoA [peroxisome]
   Evidence: PMID 10884298, 6469982

1504. MAR01725
   chenodeoxycholoyl-CoA [cytosol] ⇌ chenodeoxycholoyl-CoA [endoplasmic reticulum]
   Evidence: PMID 10884298, 6469982

1505. MAR01744
   5beta-cholestan-3alpha,7alpha,12alpha,24(S)-tetrol [cytosol] → 5beta-cholestan-3alpha,7alpha,12alpha,24(S)-tetrol [mitochondria]
   Evidence: PMID 12543708

1506. MAR01745
   5beta-cholestan-3alpha,7alpha,24(S)-triol [cytosol] → 5beta-cholestan-3alpha,7alpha,24(S)-triol [mitochondria]
   Evidence: PMID 12543708

1507. MAR01752
   tetraHCA [mitochondria] → tetraHCA [cytosol]
   Evidence: PMID 12543708

1508. MAR01753
   3,7,24THCA [mitochondria] → 3,7,24THCA [cytosol]
   Evidence: PMID 12543708

1509. MAR01758
   25(R)TetraHCA-CoA [cytosol] → 25(R)TetraHCA-CoA [peroxisome]
   Evidence: PMID 12543708

1510. MAR01759
   3,7,24THCA-CoA [cytosol] → 3,7,24THCA-CoA [peroxisome]
   Evidence: PMID 12543708

1511. MAR01764
   27-hydroxycholesterol [cytosol] ⇌ 27-hydroxycholesterol [mitochondria]

1512. MAR01772
   5beta-cholestane-3alpha,7alpha,12alpha,26-tetrol [cytosol] ⇌ 5beta-cholestane-3alpha,7alpha,12alpha,26-tetrol [mitochondria]
   Evidence: PMID 12543708

1513. MAR01774
   5beta-cholestane-3alpha,7alpha,26-triol [cytosol] → 5beta-cholestane-3alpha,7alpha,26-triol [mitochondria]
   Evidence: PMID 12543708

1514. MAR01854
   chenodiol [cytosol] ⇌ chenodiol [endoplasmic reticulum]
   Evidence: PMID 15975683

1515. MAR01857
   2 ATP [peroxisome] + 2 H2O [peroxisome] + taurocholate [peroxisome] → 2 ADP [peroxisome] + 2 H+ [peroxisome] + 2 Pi [peroxisome] + taurocholate [extracellular]
   Evidence: PMID 12663868, 14716480, 15209530, 15297262, 1599411, 17416343, 9068608

1516. MAR01855
   Na+ [extracellular] + taurocholate [extracellular] → Na+ [cytosol] + taurocholate [cytosol]
   Genes: Slc10a1
   Evidence: PMID 6469982

1517. Bile Acid Transport by ABCa8
   ATP [cytosol] + H2O [cytosol] + taurocholate [extracellular] → ADP [cytosol] + H+ [cytosol] + Pi [cytosol] + taurocholate [cytosol]
   Genes: Abca8b

1518. MAR01861
   2 ATP [peroxisome] + 2 H2O [peroxisome] + taurochenodeoxycholate [peroxisome] → 2 ADP [peroxisome] + 2 H+ [peroxisome] + 2 Pi [peroxisome] + taurochenodeoxycholate [extracellular]
   Evidence: PMID 15297262, 17416343

1519. Bile Acid Intracellular Transport, EC 4.2.1.17
   taurochenodeoxycholate [extracellular] ⇌ taurochenodeoxycholate [cytosol]

1520. Bile Acid Intracellular Transport
   taurochenodeoxycholate [peroxisome] ⇌ taurochenodeoxycholate [cytosol]

1521. NADPH:NAD+ oxidoreductase, EC 1.6.1.1, 1.6.1.2
   NADH [mitochondria] + NADP+ [mitochondria] + H+ [inner mitochondria] → H+ [mitochondria] + NAD+ [mitochondria] + NADPH [mitochondria]
   Genes: Nnt
   Evidence: PMID 10216162, 12223207

1522. MAR09585
   H+ [cytosol] + quinidine [extracellular] → H+ [extracellular] + quinidine [cytosol]
   Genes: Slc22a18

1523. MAR09586
   Mg2+ [extracellular] → Mg2+ [cytosol]
   Genes: Slc41a1 or Slc41a2

1524. MAR09587
   Cu2+ [extracellular] → Cu2+ [cytosol]
   Genes: Slc31a1

1525. MAR00004
   1-acylglycerol-chylomicron pool [extracellular] → 1-acylglycerol-chylomicron pool [cytosol]

1526. MAR00015
   NEFA blood pool in → 0.0048 (10Z)-heptadecenoic acid + 0.0016 (11Z,14Z)-eicosadienoic acid + 0.0016 (11Z,14Z,17Z)-eicosatrienoic acid + 0.0001 (13Z)-eicosenoic acid + 0.0001 (13Z)-octadecenoic acid + 0.0001 (13Z,16Z)-docosadienoic acid + 0.0001 (4Z,7Z,10Z,13Z,16Z)-DPA + 0.0001 (6Z,9Z)-octadecadienoic acid + 0.0001 (6Z,9Z,12Z,15Z,18Z)-TPA + 0.0001 (6Z,9Z,12Z,15Z,18Z,21Z)-THA + 0.0001 (7Z)-octadecenoic acid + 0.0001 (7Z)-tetradecenoic acid + 0.0001 (9E)-tetradecenoic acid + 0.0001 (9Z,12Z,15Z,18Z)-TTA + 0.0001 (9Z,12Z,15Z,18Z,21Z)-TPA + 0.0001 10,13,16,19-docosatetraenoic acid + 0.0001 10,13,16-docosatriynoic acid + 0.0001 12,15,18,21-tetracosatetraenoic acid + 0.0001 13,16,19-docosatrienoic acid + 0.0001 7-palmitoleic acid + 0.0001 8,11-eicosadienoic acid + 0.0001 9-eicosenoic acid + 0.0001 9-heptadecylenic acid + 0.0017 adrenic acid + 0.0137 arachidonate + 0.0007 behenic acid + 0.0005 cerotic acid + 0.0001 cis-cetoleic acid + 0.0002 cis-erucic acid + 0.0001 cis-gondoic acid + 0.0001 cis-vaccenic acid + 0.0046 DHA + 0.0025 dihomo-gamma-linolenate + 0.0019 DPA + 0.0011 eicosanoate + 0.0001 elaidate + 0.002 EPA + 0.0048 gamma-linolenate + 0.0001 heneicosanoic acid + 0.0034 lauric acid + 0.0012 lignocerate + 0.071 linoleate + 0.0005 linolenate + 0.0056 margaric acid + 0.0005 mead acid + 0.0283 myristic acid + 0.0003 nervonic acid + 0.0001 nonadecylic acid + 0.3746 oleate + 0.0001 omega-3-arachidonic acid + 0.2949 palmitate + 0.0686 palmitolate + 0.003 pentadecylic acid + 0.0001 physeteric acid + 0.1031 stearate + 0.0001 stearidonic acid + 0.0002 tricosanoic acid + 0.0001 tridecylic acid + 0.0001 ximenic acid  (extracellular)

1527. MAR00240
   (10Z)-heptadecenoic acid [extracellular] → (10Z)-heptadecenoic acid [cytosol]
   Genes: Cd36 or Fabp1 or Fabp12 or Fabp2 or Fabp3 or Fabp4 or Fabp5 or Fabp6 or Fabp7 or Fabp9 or Slc27a1 or Slc27a3 or Slc27a4 or Slc27a6

1528. MAR00243
   (10Z)-heptadecenoic acid [cytosol] + ATP [cytosol] + H2O [cytosol] → (10Z)-heptadecenoic acid [extracellular] + ADP [cytosol] + H+ [cytosol] + Pi [cytosol]
   Genes: Abca1

1529. MAR00428
   (11Z,14Z)-eicosadienoic acid [extracellular] → (11Z,14Z)-eicosadienoic acid [cytosol]
   Genes: Cd36 or Fabp1 or Fabp12 or Fabp2 or Fabp3 or Fabp4 or Fabp5 or Fabp6 or Fabp7 or Fabp9 or Slc27a1 or Slc27a3 or Slc27a4 or Slc27a6

1530. MAR00431
   (11Z,14Z)-eicosadienoic acid [cytosol] + ATP [cytosol] + H2O [cytosol] → (11Z,14Z)-eicosadienoic acid [extracellular] + ADP [cytosol] + H+ [cytosol] + Pi [cytosol]
   Genes: Abca1

1531. MAR00380
   (11Z,14Z,17Z)-eicosatrienoic acid [extracellular] → (11Z,14Z,17Z)-eicosatrienoic acid [cytosol]
   Genes: Cd36 or Fabp1 or Fabp12 or Fabp2 or Fabp3 or Fabp4 or Fabp5 or Fabp6 or Fabp7 or Fabp9 or Slc27a1 or Slc27a3 or Slc27a4 or Slc27a6

1532. MAR00383
   (11Z,14Z,17Z)-eicosatrienoic acid [cytosol] + ATP [cytosol] + H2O [cytosol] → (11Z,14Z,17Z)-eicosatrienoic acid [extracellular] + ADP [cytosol] + H+ [cytosol] + Pi [cytosol]
   Genes: Abca1

1533. MAR00288
   (13Z)-eicosenoic acid [extracellular] → (13Z)-eicosenoic acid [cytosol]
   Genes: Cd36 or Fabp1 or Fabp12 or Fabp2 or Fabp3 or Fabp4 or Fabp5 or Fabp6 or Fabp7 or Fabp9 or Slc27a1 or Slc27a3 or Slc27a4 or Slc27a6

1534. MAR00291
   (13Z)-eicosenoic acid [cytosol] + ATP [cytosol] + H2O [cytosol] → (13Z)-eicosenoic acid [extracellular] + ADP [cytosol] + H+ [cytosol] + Pi [cytosol]
   Genes: Abca1

1535. MAR00254
   (13Z)-octadecenoic acid [extracellular] → (13Z)-octadecenoic acid [cytosol]
   Genes: Cd36 or Fabp1 or Fabp12 or Fabp2 or Fabp3 or Fabp4 or Fabp5 or Fabp6 or Fabp7 or Fabp9 or Slc27a1 or Slc27a3 or Slc27a4 or Slc27a6

1536. MAR00257
   (13Z)-octadecenoic acid [cytosol] + ATP [cytosol] + H2O [cytosol] → (13Z)-octadecenoic acid [extracellular] + ADP [cytosol] + H+ [cytosol] + Pi [cytosol]
   Genes: Abca1

1537. MAR00432
   (13Z,16Z)-docosadienoic acid [extracellular] → (13Z,16Z)-docosadienoic acid [cytosol]
   Genes: Cd36 or Fabp1 or Fabp12 or Fabp2 or Fabp3 or Fabp4 or Fabp5 or Fabp6 or Fabp7 or Fabp9 or Slc27a1 or Slc27a3 or Slc27a4 or Slc27a6

1538. MAR00435
   (13Z,16Z)-docosadienoic acid [cytosol] + ATP [cytosol] + H2O [cytosol] → (13Z,16Z)-docosadienoic acid [extracellular] + ADP [cytosol] + H+ [cytosol] + Pi [cytosol]
   Genes: Abca1

1539. MAR00424
   (4Z,7Z,10Z,13Z,16Z)-DPA [extracellular] → (4Z,7Z,10Z,13Z,16Z)-DPA [cytosol]
   Genes: Cd36 or Fabp1 or Fabp12 or Fabp2 or Fabp3 or Fabp4 or Fabp5 or Fabp6 or Fabp7 or Fabp9 or Slc27a1 or Slc27a3 or Slc27a4 or Slc27a6

1540. MAR00427
   (4Z,7Z,10Z,13Z,16Z)-DPA [cytosol] + ATP [cytosol] + H2O [cytosol] → (4Z,7Z,10Z,13Z,16Z)-DPA [extracellular] + ADP [cytosol] + H+ [cytosol] + Pi [cytosol]
   Genes: Abca1

1541. MAR00274
   (6Z,9Z)-octadecadienoic acid [extracellular] → (6Z,9Z)-octadecadienoic acid [cytosol]
   Genes: Cd36 or Fabp1 or Fabp12 or Fabp2 or Fabp3 or Fabp4 or Fabp5 or Fabp6 or Fabp7 or Fabp9 or Slc27a1 or Slc27a3 or Slc27a4 or Slc27a6

1542. MAR00277
   (6Z,9Z)-octadecadienoic acid [cytosol] + ATP [cytosol] + H2O [cytosol] → (6Z,9Z)-octadecadienoic acid [extracellular] + ADP [cytosol] + H+ [cytosol] + Pi [cytosol]
   Genes: Abca1

1543. MAR00420
   (6Z,9Z,12Z,15Z,18Z)-TPA [extracellular] → (6Z,9Z,12Z,15Z,18Z)-TPA [cytosol]
   Genes: Cd36 or Fabp1 or Fabp12 or Fabp2 or Fabp3 or Fabp4 or Fabp5 or Fabp6 or Fabp7 or Fabp9 or Slc27a1 or Slc27a3 or Slc27a4 or Slc27a6

1544. MAR00423
   (6Z,9Z,12Z,15Z,18Z)-TPA [cytosol] + ATP [cytosol] + H2O [cytosol] → (6Z,9Z,12Z,15Z,18Z)-TPA [extracellular] + ADP [cytosol] + H+ [cytosol] + Pi [cytosol]
   Genes: Abca1

1545. MAR00372
   (6Z,9Z,12Z,15Z,18Z,21Z)-THA [extracellular] → (6Z,9Z,12Z,15Z,18Z,21Z)-THA [cytosol]
   Genes: Cd36 or Fabp1 or Fabp12 or Fabp2 or Fabp3 or Fabp4 or Fabp5 or Fabp6 or Fabp7 or Fabp9 or Slc27a1 or Slc27a3 or Slc27a4 or Slc27a6

1546. MAR00375
   (6Z,9Z,12Z,15Z,18Z,21Z)-THA [cytosol] + ATP [cytosol] + H2O [cytosol] → (6Z,9Z,12Z,15Z,18Z,21Z)-THA [extracellular] + ADP [cytosol] + H+ [cytosol] + Pi [cytosol]
   Genes: Abca1

1547. MAR00270
   (7Z)-octadecenoic acid [extracellular] → (7Z)-octadecenoic acid [cytosol]
   Genes: Cd36 or Fabp1 or Fabp12 or Fabp2 or Fabp3 or Fabp4 or Fabp5 or Fabp6 or Fabp7 or Fabp9 or Slc27a1 or Slc27a3 or Slc27a4 or Slc27a6

1548. MAR00273
   (7Z)-octadecenoic acid [cytosol] + ATP [cytosol] + H2O [cytosol] → (7Z)-octadecenoic acid [extracellular] + ADP [cytosol] + H+ [cytosol] + Pi [cytosol]
   Genes: Abca1

1549. MAR00203
   (7Z)-tetradecenoic acid [extracellular] → (7Z)-tetradecenoic acid [cytosol]
   Genes: Cd36 or Fabp1 or Fabp12 or Fabp2 or Fabp3 or Fabp4 or Fabp5 or Fabp6 or Fabp7 or Fabp9 or Slc27a1 or Slc27a3 or Slc27a4 or Slc27a6

1550. MAR00207
   (7Z)-tetradecenoic acid [cytosol] + ATP [cytosol] + H2O [cytosol] → (7Z)-tetradecenoic acid [extracellular] + ADP [cytosol] + H+ [cytosol] + Pi [cytosol]
   Genes: Abca1

1551. MAR00199
   (9E)-tetradecenoic acid [extracellular] → (9E)-tetradecenoic acid [cytosol]
   Genes: Cd36 or Fabp1 or Fabp12 or Fabp2 or Fabp3 or Fabp4 or Fabp5 or Fabp6 or Fabp7 or Fabp9 or Slc27a1 or Slc27a3 or Slc27a4 or Slc27a6

1552. MAR00202
   (9E)-tetradecenoic acid [cytosol] + ATP [cytosol] + H2O [cytosol] → (9E)-tetradecenoic acid [extracellular] + ADP [cytosol] + H+ [cytosol] + Pi [cytosol]
   Genes: Abca1

1553. MAR00416
   (9Z,12Z,15Z,18Z)-TTA [extracellular] → (9Z,12Z,15Z,18Z)-TTA [cytosol]
   Genes: Cd36 or Fabp1 or Fabp12 or Fabp2 or Fabp3 or Fabp4 or Fabp5 or Fabp6 or Fabp7 or Fabp9 or Slc27a1 or Slc27a3 or Slc27a4 or Slc27a6

1554. MAR00419
   (9Z,12Z,15Z,18Z)-TTA [cytosol] + ATP [cytosol] + H2O [cytosol] → (9Z,12Z,15Z,18Z)-TTA [extracellular] + ADP [cytosol] + H+ [cytosol] + Pi [cytosol]
   Genes: Abca1

1555. MAR00368
   (9Z,12Z,15Z,18Z,21Z)-TPA [extracellular] → (9Z,12Z,15Z,18Z,21Z)-TPA [cytosol]
   Genes: Cd36 or Fabp1 or Fabp12 or Fabp2 or Fabp3 or Fabp4 or Fabp5 or Fabp6 or Fabp7 or Fabp9 or Slc27a1 or Slc27a3 or Slc27a4 or Slc27a6

1556. MAR00371
   (9Z,12Z,15Z,18Z,21Z)-TPA [cytosol] + ATP [cytosol] + H2O [cytosol] → (9Z,12Z,15Z,18Z,21Z)-TPA [extracellular] + ADP [cytosol] + H+ [cytosol] + Pi [cytosol]
   Genes: Abca1

1557. MAR00388
   10,13,16,19-docosatetraenoic acid [extracellular] → 10,13,16,19-docosatetraenoic acid [cytosol]
   Genes: Cd36 or Fabp1 or Fabp12 or Fabp2 or Fabp3 or Fabp4 or Fabp5 or Fabp6 or Fabp7 or Fabp9 or Slc27a1 or Slc27a3 or Slc27a4 or Slc27a6

1558. MAR00391
   10,13,16,19-docosatetraenoic acid [cytosol] + ATP [cytosol] + H2O [cytosol] → 10,13,16,19-docosatetraenoic acid [extracellular] + ADP [cytosol] + H+ [cytosol] + Pi [cytosol]
   Genes: Abca1

1559. MAR00436
   10,13,16-docosatriynoic acid [extracellular] → 10,13,16-docosatriynoic acid [cytosol]
   Genes: Cd36 or Fabp1 or Fabp12 or Fabp2 or Fabp3 or Fabp4 or Fabp5 or Fabp6 or Fabp7 or Fabp9 or Slc27a1 or Slc27a3 or Slc27a4 or Slc27a6

1560. MAR00439
   10,13,16-docosatriynoic acid [cytosol] + ATP [cytosol] + H2O [cytosol] → 10,13,16-docosatriynoic acid [extracellular] + ADP [cytosol] + H+ [cytosol] + Pi [cytosol]
   Genes: Abca1

1561. MAR00392
   12,15,18,21-tetracosatetraenoic acid [extracellular] → 12,15,18,21-tetracosatetraenoic acid [cytosol]
   Genes: Cd36 or Fabp1 or Fabp12 or Fabp2 or Fabp3 or Fabp4 or Fabp5 or Fabp6 or Fabp7 or Fabp9 or Slc27a1 or Slc27a3 or Slc27a4 or Slc27a6

1562. MAR00395
   12,15,18,21-tetracosatetraenoic acid [cytosol] + ATP [cytosol] + H2O [cytosol] → 12,15,18,21-tetracosatetraenoic acid [extracellular] + ADP [cytosol] + H+ [cytosol] + Pi [cytosol]
   Genes: Abca1

1563. MAR00384
   13,16,19-docosatrienoic acid [extracellular] → 13,16,19-docosatrienoic acid [cytosol]
   Genes: Cd36 or Fabp1 or Fabp12 or Fabp2 or Fabp3 or Fabp4 or Fabp5 or Fabp6 or Fabp7 or Fabp9 or Slc27a1 or Slc27a3 or Slc27a4 or Slc27a6

1564. MAR00387
   13,16,19-docosatrienoic acid [cytosol] + ATP [cytosol] + H2O [cytosol] → 13,16,19-docosatrienoic acid [extracellular] + ADP [cytosol] + H+ [cytosol] + Pi [cytosol]
   Genes: Abca1

1565. MAR00232
   7-palmitoleic acid [extracellular] → 7-palmitoleic acid [cytosol]
   Genes: Cd36 or Fabp1 or Fabp12 or Fabp2 or Fabp3 or Fabp4 or Fabp5 or Fabp6 or Fabp7 or Fabp9 or Slc27a1 or Slc27a3 or Slc27a4 or Slc27a6

1566. MAR00235
   7-palmitoleic acid [cytosol] + ATP [cytosol] + H2O [cytosol] → 7-palmitoleic acid [extracellular] + ADP [cytosol] + H+ [cytosol] + Pi [cytosol]
   Genes: Abca1

1567. MAR00300
   8,11-eicosadienoic acid [extracellular] → 8,11-eicosadienoic acid [cytosol]
   Genes: Cd36 or Fabp1 or Fabp12 or Fabp2 or Fabp3 or Fabp4 or Fabp5 or Fabp6 or Fabp7 or Fabp9 or Slc27a1 or Slc27a3 or Slc27a4 or Slc27a6

1568. MAR00303
   8,11-eicosadienoic acid [cytosol] + ATP [cytosol] + H2O [cytosol] → 8,11-eicosadienoic acid [extracellular] + ADP [cytosol] + H+ [cytosol] + Pi [cytosol]
   Genes: Abca1

1569. MAR00296
   9-eicosenoic acid [extracellular] → 9-eicosenoic acid [cytosol]
   Genes: Cd36 or Fabp1 or Fabp12 or Fabp2 or Fabp3 or Fabp4 or Fabp5 or Fabp6 or Fabp7 or Fabp9 or Slc27a1 or Slc27a3 or Slc27a4 or Slc27a6

1570. MAR00299
   9-eicosenoic acid [cytosol] + ATP [cytosol] + H2O [cytosol] → 9-eicosenoic acid [extracellular] + ADP [cytosol] + H+ [cytosol] + Pi [cytosol]
   Genes: Abca1

1571. MAR00244
   9-heptadecylenic acid [extracellular] → 9-heptadecylenic acid [cytosol]
   Genes: Cd36 or Fabp1 or Fabp12 or Fabp2 or Fabp3 or Fabp4 or Fabp5 or Fabp6 or Fabp7 or Fabp9 or Slc27a1 or Slc27a3 or Slc27a4 or Slc27a6

1572. MAR00247
   9-heptadecylenic acid [cytosol] + ATP [cytosol] + H2O [cytosol] → 9-heptadecylenic acid [extracellular] + ADP [cytosol] + H+ [cytosol] + Pi [cytosol]
   Genes: Abca1

1573. MAR00412
   adrenic acid [extracellular] → adrenic acid [cytosol]
   Genes: Cd36 or Fabp1 or Fabp12 or Fabp2 or Fabp3 or Fabp4 or Fabp5 or Fabp6 or Fabp7 or Fabp9 or Slc27a1 or Slc27a3 or Slc27a4 or Slc27a6

1574. MAR00415
   adrenic acid [cytosol] + ATP [cytosol] + H2O [cytosol] → ADP [cytosol] + adrenic acid [extracellular] + H+ [cytosol] + Pi [cytosol]
   Genes: Abca1

1575. MAR08944, EC 6.2.1.-
   adrenic acid [extracellular] + Na+ [extracellular] → adrenic acid [cytosol] + Na+ [cytosol]
   Genes: Slc27a1 or Slc27a3 or Slc27a4 or Slc27a6

1576. MAR00312
   behenic acid [extracellular] → behenic acid [cytosol]
   Genes: Cd36 or Fabp1 or Fabp12 or Fabp2 or Fabp3 or Fabp4 or Fabp5 or Fabp6 or Fabp7 or Fabp9 or Slc27a1 or Slc27a3 or Slc27a4 or Slc27a6

1577. MAR00317
   ATP [cytosol] + behenic acid [cytosol] + H2O [cytosol] → ADP [cytosol] + behenic acid [extracellular] + H+ [cytosol] + Pi [cytosol]
   Genes: Abca1

1578. MAR00340
   cerotic acid [extracellular] → cerotic acid [cytosol]
   Genes: Cd36 or Fabp1 or Fabp12 or Fabp2 or Fabp3 or Fabp4 or Fabp5 or Fabp6 or Fabp7 or Fabp9 or Slc27a1 or Slc27a3 or Slc27a4 or Slc27a6

1579. MAR00343
   ATP [cytosol] + cerotic acid [cytosol] + H2O [cytosol] → ADP [cytosol] + cerotic acid [extracellular] + H+ [cytosol] + Pi [cytosol]
   Genes: Abca1

1580. MAR00322
   cis-cetoleic acid [extracellular] → cis-cetoleic acid [cytosol]
   Genes: Cd36 or Fabp1 or Fabp12 or Fabp2 or Fabp3 or Fabp4 or Fabp5 or Fabp6 or Fabp7 or Fabp9 or Slc27a1 or Slc27a3 or Slc27a4 or Slc27a6

1581. MAR00325
   ATP [cytosol] + cis-cetoleic acid [cytosol] + H2O [cytosol] → ADP [cytosol] + cis-cetoleic acid [extracellular] + H+ [cytosol] + Pi [cytosol]
   Genes: Abca1

1582. MAR00318
   cis-erucic acid [extracellular] → cis-erucic acid [cytosol]
   Genes: Cd36 or Fabp1 or Fabp12 or Fabp2 or Fabp3 or Fabp4 or Fabp5 or Fabp6 or Fabp7 or Fabp9 or Slc27a1 or Slc27a3 or Slc27a4 or Slc27a6

1583. MAR00321
   ATP [cytosol] + cis-erucic acid [cytosol] + H2O [cytosol] → ADP [cytosol] + cis-erucic acid [extracellular] + H+ [cytosol] + Pi [cytosol]
   Genes: Abca1

1584. MAR00292
   cis-gondoic acid [extracellular] → cis-gondoic acid [cytosol]
   Genes: Cd36 or Fabp1 or Fabp12 or Fabp2 or Fabp3 or Fabp4 or Fabp5 or Fabp6 or Fabp7 or Fabp9 or Slc27a1 or Slc27a3 or Slc27a4 or Slc27a6

1585. MAR00295
   ATP [cytosol] + cis-gondoic acid [cytosol] + H2O [cytosol] → ADP [cytosol] + cis-gondoic acid [extracellular] + H+ [cytosol] + Pi [cytosol]
   Genes: Abca1

1586. Transport of 11-Cis-Eicosenoate, Active
   ATP [cytosol] + cis-gondoic acid [extracellular] + H2O [cytosol] → ADP [cytosol] + cis-gondoic acid [cytosol] + H+ [cytosol] + Pi [cytosol]
   Genes: Slc27a1 or Slc27a2 or Slc27a3 or Slc27a4 or Slc27a5 or Slc27a6
   Evidence: PMID 16868315, 17901542, 16357361, 17495600

1587. MAR00258
   cis-vaccenic acid [extracellular] → cis-vaccenic acid [cytosol]
   Genes: Cd36 or Fabp1 or Fabp12 or Fabp2 or Fabp3 or Fabp4 or Fabp5 or Fabp6 or Fabp7 or Fabp9 or Slc27a1 or Slc27a3 or Slc27a4 or Slc27a6

1588. MAR00261
   ATP [cytosol] + cis-vaccenic acid [cytosol] + H2O [cytosol] → ADP [cytosol] + cis-vaccenic acid [extracellular] + H+ [cytosol] + Pi [cytosol]
   Genes: Abca1

1589. MAR00376
   DHA [extracellular] → DHA [cytosol]
   Genes: Cd36 or Fabp1 or Fabp12 or Fabp2 or Fabp3 or Fabp4 or Fabp5 or Fabp6 or Fabp7 or Fabp9 or Slc27a1 or Slc27a3 or Slc27a4 or Slc27a6

1590. MAR00379
   ATP [cytosol] + DHA [cytosol] + H2O [cytosol] → ADP [cytosol] + DHA [extracellular] + H+ [cytosol] + Pi [cytosol]
   Genes: Abca1

1591. MAR08945, EC 6.2.1.-
   DHA [extracellular] + Na+ [extracellular] → DHA [cytosol] + Na+ [cytosol]
   Genes: Slc27a1 or Slc27a3 or Slc27a4 or Slc27a6

1592. MAR00364
   DPA [extracellular] → DPA [cytosol]
   Genes: Cd36 or Fabp1 or Fabp12 or Fabp2 or Fabp3 or Fabp4 or Fabp5 or Fabp6 or Fabp7 or Fabp9 or Slc27a1 or Slc27a3 or Slc27a4 or Slc27a6

1593. MAR00367
   ATP [cytosol] + DPA [cytosol] + H2O [cytosol] → ADP [cytosol] + DPA [extracellular] + H+ [cytosol] + Pi [cytosol]
   Genes: Abca1

1594. MAR00282
   eicosanoate [extracellular] → eicosanoate [cytosol]
   Genes: Cd36 or Fabp1 or Fabp12 or Fabp2 or Fabp3 or Fabp4 or Fabp5 or Fabp6 or Fabp7 or Fabp9 or Slc27a1 or Slc27a3 or Slc27a4 or Slc27a6

1595. MAR00287
   ATP [cytosol] + eicosanoate [cytosol] + H2O [cytosol] → ADP [cytosol] + eicosanoate [extracellular] + H+ [cytosol] + Pi [cytosol]
   Genes: Abca1

1596. MAR08942, EC 6.2.1.-
   eicosanoate [extracellular] + Na+ [extracellular] → eicosanoate [cytosol] + Na+ [cytosol]
   Genes: Slc27a1 or Slc27a3 or Slc27a4 or Slc27a6

1597. Uptake of Arachidate
   ATP [cytosol] + CoA [cytosol] + eicosanoate [extracellular] → AMP [cytosol] + eicosanoyl-CoA [cytosol] + PPi [cytosol]
   Evidence: PMID 10518211, 20086080, 12856180, 26635907

1598. Fatty Acid Intracellular Transport
   eicosanoyl-CoA [cytosol] ⇌ eicosanoyl-CoA [peroxisome]

1599. MAR00266
   elaidate [extracellular] → elaidate [cytosol]
   Genes: Cd36 or Fabp1 or Fabp12 or Fabp2 or Fabp3 or Fabp4 or Fabp5 or Fabp6 or Fabp7 or Fabp9 or Slc27a1 or Slc27a3 or Slc27a4 or Slc27a6
   Evidence: PMID 12856180, 12883891, 11023036, 1554704, 18021224, 4553030, 793184, 8725559, 8781017, 12739169

1600. MAR00269
   ATP [cytosol] + elaidate [cytosol] + H2O [cytosol] → ADP [cytosol] + elaidate [extracellular] + H+ [cytosol] + Pi [cytosol]
   Genes: Abca1
   Evidence: PMID 16858612

1601. MAR00360
   EPA [extracellular] → EPA [cytosol]
   Genes: Cd36 or Fabp1 or Fabp12 or Fabp2 or Fabp3 or Fabp4 or Fabp5 or Fabp6 or Fabp7 or Fabp9 or Slc27a1 or Slc27a3 or Slc27a4 or Slc27a6

1602. MAR00363
   ATP [cytosol] + EPA [cytosol] + H2O [cytosol] → ADP [cytosol] + EPA [extracellular] + H+ [cytosol] + Pi [cytosol]
   Genes: Abca1

1603. MAR02575
   EPA [cytosol] ⇌ EPA [peroxisome]

1604. MAR02564
   EPA [cytosol] ⇌ EPA [nucleus]

1605. MAR02585, EC 1.14.99.1
   EPA + H+ + NADPH + O2 → (18R)-HEPE + H2O + NADP+  (cytosol)
   Genes: Ptgs1 or Ptgs2

1606. Transport (ATP-Dependent) into Extracellular Space, EC 3.6.3.44
   (18R)-HEPE [cytosol] + ATP [cytosol] + H2O [cytosol] → ADP [cytosol] + H+ [cytosol] + Pi [cytosol] + (18R)-HEPE [extracellular]
   Genes: Abcc1 or Abcc4
   Evidence: PMID 18353444, 23945567

1607. MAR02569
   EPA [cytosol] ⇌ EPA [endoplasmic reticulum]

1608. MAR00308
   heneicosanoic acid [extracellular] → heneicosanoic acid [cytosol]
   Genes: Cd36 or Fabp1 or Fabp12 or Fabp2 or Fabp3 or Fabp4 or Fabp5 or Fabp6 or Fabp7 or Fabp9 or Slc27a1 or Slc27a3 or Slc27a4 or Slc27a6

1609. MAR00311
   ATP [cytosol] + H2O [cytosol] + heneicosanoic acid [cytosol] → ADP [cytosol] + H+ [cytosol] + heneicosanoic acid [extracellular] + Pi [cytosol]
   Genes: Abca1

1610. MAR00187
   lauric acid [extracellular] → lauric acid [cytosol]
   Genes: Cd36 or Fabp1 or Fabp12 or Fabp2 or Fabp3 or Fabp4 or Fabp5 or Fabp6 or Fabp7 or Fabp9 or Slc27a1 or Slc27a3 or Slc27a4 or Slc27a6
   Evidence: PMID 12856180, 12883891, 11023036, 1554704, 18021224, 4553030, 793184, 8725559, 8781017, 12739169

1611. MAR00190
   ATP [cytosol] + H2O [cytosol] + lauric acid [cytosol] → ADP [cytosol] + H+ [cytosol] + lauric acid [extracellular] + Pi [cytosol]
   Genes: Abca1 or Ap1g1 or Car1 or Car12 or Car13 or Car14 or Car2 or Car3 or Car4 or Car5a or Car5b or Car6 or Car7 or Car9 or Nae1
   Evidence: PMID 16858612

1612. MAR00330
   lignocerate [extracellular] → lignocerate [cytosol]
   Genes: Cd36 or Fabp1 or Fabp12 or Fabp2 or Fabp3 or Fabp4 or Fabp5 or Fabp6 or Fabp7 or Fabp9 or Slc27a1 or Slc27a3 or Slc27a4 or Slc27a6
   Evidence: PMID 12856180, 12883891, 11023036, 1554704, 18021224, 4553030, 793184, 8725559, 8781017, 12739169

1613. MAR00335
   ATP [cytosol] + H2O [cytosol] + lignocerate [cytosol] → ADP [cytosol] + H+ [cytosol] + lignocerate [extracellular] + Pi [cytosol]
   Genes: Abca1
   Evidence: PMID 16858612

1614. MAR08946, EC 6.2.1.-
   lignocerate [extracellular] + Na+ [extracellular] → lignocerate [cytosol] + Na+ [cytosol]
   Genes: Slc27a1 or Slc27a3 or Slc27a4 or Slc27a6

1615. Lignocerate Transport by FATP
   ATP [cytosol] + CoA [cytosol] + lignocerate [extracellular] → AMP [cytosol] + PPi [cytosol] + tetracosanoyl-CoA [cytosol]
   Genes: Slc27a1 or Slc27a2

1616. MAR03019
   tetracosanoyl-CoA [cytosol] ⇌ tetracosanoyl-CoA [peroxisome]
   Genes: Abcd1

1617. Transport of Lignocericyl Coenzyme A from Cytosol to Peroxisome.
   ATP [cytosol] + H2O [cytosol] + tetracosanoyl-CoA [cytosol] → ADP [cytosol] + H+ [cytosol] + Pi [cytosol] + tetracosanoyl-CoA [peroxisome]
   Genes: Abcd1 and Abcd2
   Evidence: PMID 17039367, 11248239, 18854420

1618. MAR00396
   linoleate [extracellular] → linoleate [cytosol]
   Genes: Cd36 or Fabp1 or Fabp12 or Fabp2 or Fabp3 or Fabp4 or Fabp5 or Fabp6 or Fabp7 or Fabp9 or Slc27a1 or Slc27a3 or Slc27a4 or Slc27a6
   Evidence: PMID 12883891, 12856180, 11023036, 1554704, 18021224, 4553030, 793184, 8725559, 8781017, 12739169

1619. MAR00399
   ATP [cytosol] + H2O [cytosol] + linoleate [cytosol] → ADP [cytosol] + H+ [cytosol] + linoleate [extracellular] + Pi [cytosol]
   Genes: Abca1
   Evidence: PMID 16858612

1620. Uptake of Linoleic Acid
   ATP [cytosol] + CoA [cytosol] + linoleate [extracellular] → AMP [cytosol] + linoleoyl-CoA [cytosol] + PPi [cytosol]
   Genes: Slc27a4
   Evidence: PMID 10518211, 20086080, 12856180, 26635907

1621. MAR03013
   ATP [cytosol] + H2O [cytosol] + linoleoyl-CoA [cytosol] → ADP [cytosol] + H+ [cytosol] + linoleoyl-CoA [peroxisome] + Pi [cytosol]
   Genes: Abcd1 or Bcap31 or Idh3g or Pdzd4 or Pnck or Slc6a8 or Srpk3
   Evidence: PMID 18619829

1622. Transport Reaction, EC 2.3.1.15
   linoleoyl-CoA [cytosol] ⇌ linoleoyl-CoA [endoplasmic reticulum]
   Evidence: PMID 17466261

1623. MAR00236
   margaric acid [extracellular] → margaric acid [cytosol]
   Genes: Cd36 or Fabp1 or Fabp12 or Fabp2 or Fabp3 or Fabp4 or Fabp5 or Fabp6 or Fabp7 or Fabp9 or Slc27a1 or Slc27a3 or Slc27a4 or Slc27a6

1624. MAR00239
   ATP [cytosol] + H2O [cytosol] + margaric acid [cytosol] → ADP [cytosol] + H+ [cytosol] + margaric acid [extracellular] + Pi [cytosol]
   Genes: Abca1

1625. MAR00304
   mead acid [extracellular] → mead acid [cytosol]
   Genes: Cd36 or Fabp1 or Fabp12 or Fabp2 or Fabp3 or Fabp4 or Fabp5 or Fabp6 or Fabp7 or Fabp9 or Slc27a1 or Slc27a3 or Slc27a4 or Slc27a6

1626. MAR00307
   ATP [cytosol] + H2O [cytosol] + mead acid [cytosol] → ADP [cytosol] + H+ [cytosol] + mead acid [extracellular] + Pi [cytosol]
   Genes: Abca1

1627. MAR00195
   myristic acid [extracellular] → myristic acid [cytosol]
   Genes: Cd36 or Fabp1 or Fabp12 or Fabp2 or Fabp3 or Fabp4 or Fabp5 or Fabp6 or Fabp7 or Fabp9 or Slc27a1 or Slc27a3 or Slc27a4 or Slc27a6
   Evidence: PMID 12856180, 12883891, 11023036, 1554704, 18021224, 4553030, 793184, 8725559, 8781017, 12739169

1628. MAR00198
   ATP [cytosol] + H2O [cytosol] + myristic acid [cytosol] → ADP [cytosol] + H+ [cytosol] + myristic acid [extracellular] + Pi [cytosol]
   Genes: Abca1
   Evidence: PMID 16858612

1629. Uptake of Hexadecanoate
   ATP [cytosol] + CoA [cytosol] + myristic acid [extracellular] → AMP [cytosol] + myristoyl-CoA [cytosol] + PPi [cytosol]
   Evidence: PMID 10518211, 20086080, 12856180, 26635907

1630. MAR00017
   SMCFA-blood-pool → 0.125 butyrate + 0.125 decanoic acid + 0.125 heptylic acid + 0.125 hexanoic acid + 0.125 nonanoic acid + 0.125 octanoic acid + 0.125 undecylic acid + 0.125 valeric acid  (extracellular)

1631. MAR00179
   decanoic acid [extracellular] ⇌ decanoic acid [cytosol]
   Genes: Cd36 or Fabp1 or Fabp12 or Fabp2 or Fabp3 or Fabp4 or Fabp5 or Fabp6 or Fabp7 or Fabp9 or Slc27a1 or Slc27a3 or Slc27a4 or Slc27a6
   Evidence: PMID 12856180, 12883891, 11023036, 1554704, 18021224, 4553030, 793184, 8725559, 8781017, 12739169

1632. ATP-Binding Cassette (ABC) Tcdb:3.A.1.211.1, EC 1.3.1.27
   ATP [cytosol] + decanoic acid [cytosol] + H2O [cytosol] → ADP [cytosol] + decanoic acid [extracellular] + H+ [cytosol] + Pi [cytosol]
   Genes: Abca1
   Evidence: PMID 16858612

1633. MAR00170
   heptylic acid [extracellular] ⇌ heptylic acid [cytosol]
   Genes: Cd36 or Fabp1 or Fabp12 or Fabp2 or Fabp3 or Fabp4 or Fabp5 or Fabp6 or Fabp7 or Fabp9 or Slc27a1 or Slc27a3 or Slc27a4 or Slc27a6

1634. MAR00167
   hexanoic acid [extracellular] ⇌ hexanoic acid [cytosol]
   Genes: Cd36 or Fabp1 or Fabp12 or Fabp2 or Fabp3 or Fabp4 or Fabp5 or Fabp6 or Fabp7 or Fabp9 or Slc27a1 or Slc27a3 or Slc27a4 or Slc27a6

Subsystem: Transport reactions